Lactobacillus plantarum 4_3 (Tjmoutinho/Lactobacillus): Tryptophan metabolism
Organism: Lactiplantibacillus plantarum 4_3
3 reactions and 2 genes.
The model file names no subsystems; reactions are grouped by the subsystem or pathway that their identifiers have in BiGG, VMH, KEGG or MetaCyc, so a group may be only a fragment of its pathway.

- H2O + NADP + 5-(2'-Formylethyl)-4,6-dihydroxypicolinate ⇌ NADPH + 2 H+ + 5-(2'-Carboxyethyl)-4,6-dihydroxypicolinate in the cytosol. rxn03366 (EC 1.2.1.-), encoded by 1382366_._3_._peg_._1742.
- H2O + NAD + 5-(2'-Formylethyl)-4,6-dihydroxypicolinate ⇌ NADH + 2 H+ + 5-(2'-Carboxyethyl)-4,6-dihydroxypicolinate in the cytosol. rxn03365 (EC 1.2.1.-), encoded by 1382366_._3_._peg_._1742.
- H2O + Indole-3-acetamide → NH3 + Indoleacetate in the cytosol. Indole-3-acetamide amidohydrolase (EC 3.5.1.4), encoded by 1382366_._3_._peg_._205.